Transport, extracellular in Bacillus cereus HuB13 1 (part 2 of 2)
Subsystem of AGORA2 Bacillus cereus HuB13 1, a genome-scale metabolic model of Bacillus cereus HuB13 1, version 2.01. It holds 203 reactions and 248 genes.

- Glycylleucine [extracellular space] + proton [extracellular space] -> Glycylleucine [cytosol] + proton [cytosol]. Transport of Glycylleucine by the Apical Pept1 Amino Acid Transporters, encoded by (IGG_RS32015 or IGG_RS03025 or IGG_RS05595) or (IGG_RS02555 or IGG_RS32005 or IGG_RS11510 or IGG_RS05585 or IGG_RS03015) or (IGG_RS03020 or IGG_RS32010 or IGG_RS05590) or (IGG_RS17875 or IGG_RS31985 or IGG_RS05605 or IGG_RS09495 or IGG_RS05575 or IGG_RS03005 or IGG_RS08710 or IGG_RS21380 or IGG_RS31840 or IGG_RS02745 or IGG_RS19185 or IGG_RS21385 or IGG_RS19015 or IGG_RS05090 or IGG_RS21375 or IGG_RS31835).
- ATP [cytosol] + Glycyl-L-methionine [extracellular space] + Water [cytosol] -> ADP [cytosol] + Glycyl-L-methionine [cytosol] + proton [cytosol] + hydrogenphosphate [cytosol]. Glycyl-L-methionine transport via ABC system, encoded by (IGG_RS05595 or IGG_RS03025 or IGG_RS32015) or (IGG_RS02555 or IGG_RS32005 or IGG_RS11510 or IGG_RS05585 or IGG_RS03015) or (IGG_RS05590 or IGG_RS32010 or IGG_RS03020) or (IGG_RS02745 or IGG_RS31840 or IGG_RS31835 or IGG_RS05090 or IGG_RS19015 or IGG_RS21375 or IGG_RS21385 or IGG_RS19185 or IGG_RS09495 or IGG_RS05605 or IGG_RS31985 or IGG_RS17875 or IGG_RS08710 or IGG_RS21380 or IGG_RS03005 or IGG_RS05575).
- ATP [cytosol] + Glycylphenylalanine [extracellular space] + Water [cytosol] -> ADP [cytosol] + Glycylphenylalanine [cytosol] + proton [cytosol] + hydrogenphosphate [cytosol]. Glycyl-L-phenylalanine transport via ABC system, encoded by (IGG_RS05595 or IGG_RS03025 or IGG_RS32015) or (IGG_RS32005 or IGG_RS02555 or IGG_RS11510 or IGG_RS05585 or IGG_RS03015) or (IGG_RS32010 or IGG_RS05590 or IGG_RS03020) or (IGG_RS17875 or IGG_RS05605 or IGG_RS31985 or IGG_RS09495 or IGG_RS05575 or IGG_RS03005 or IGG_RS21380 or IGG_RS08710 or IGG_RS31840 or IGG_RS02745 or IGG_RS19185 or IGG_RS21385 or IGG_RS21375 or IGG_RS05090 or IGG_RS19015 or IGG_RS31835).
- ATP [cytosol] + Glycylproline [extracellular space] + Water [cytosol] -> ADP [cytosol] + Glycylproline [cytosol] + proton [cytosol] + hydrogenphosphate [cytosol]. Glycyl-L-proline transport via ABC system, encoded by (IGG_RS05595 or IGG_RS03025 or IGG_RS32015) or (IGG_RS05585 or IGG_RS03015 or IGG_RS32005 or IGG_RS02555 or IGG_RS11510) or (IGG_RS03020 or IGG_RS05590 or IGG_RS32010) or (IGG_RS21385 or IGG_RS19185 or IGG_RS31835 or IGG_RS21375 or IGG_RS19015 or IGG_RS05090 or IGG_RS31840 or IGG_RS02745 or IGG_RS05575 or IGG_RS21380 or IGG_RS08710 or IGG_RS03005 or IGG_RS31985 or IGG_RS05605 or IGG_RS17875 or IGG_RS09495).
- ATP [cytosol] + Glycyl-L-tyrosine [extracellular space] + Water [cytosol] -> ADP [cytosol] + Glycyl-L-tyrosine [cytosol] + proton [cytosol] + hydrogenphosphate [cytosol]. Glycyl-L-tyrosine transport via ABC system, encoded by (IGG_RS05595 or IGG_RS03025 or IGG_RS32015) or (IGG_RS03015 or IGG_RS05585 or IGG_RS11510 or IGG_RS02555 or IGG_RS32005) or (IGG_RS03020 or IGG_RS32010 or IGG_RS05590) or (IGG_RS31840 or IGG_RS02745 or IGG_RS21385 or IGG_RS19185 or IGG_RS31835 or IGG_RS21375 or IGG_RS05090 or IGG_RS19015 or IGG_RS05605 or IGG_RS31985 or IGG_RS17875 or IGG_RS09495 or IGG_RS05575 or IGG_RS21380 or IGG_RS08710 or IGG_RS03005).
- Glycine [extracellular space] + proton [extracellular space] <-> Glycine [cytosol] + proton [cytosol]. Glycine Reversible Transport via Proton Symport, encoded by 1053208.3.798_7.peg.
- Water [extracellular space] <-> Water [cytosol]. H2O Transport via Diffusion, no gene assigned.
- Hydrogen sulfide [extracellular space] <-> Hydrogen sulfide [cytosol]. h2s transport (diffusion), no gene assigned.
- ATP [cytosol] + Water [cytosol] + Protoheme [extracellular space] -> ADP [cytosol] + proton [cytosol] + Protoheme [cytosol] + hydrogenphosphate [cytosol]. Heme transport via ABC system (EC 3.6.3.41), no gene assigned.
- ATP [cytosol] + Water [cytosol] + hexanesulfonate [extracellular space] -> ADP [cytosol] + proton [cytosol] + hexanesulfonate [cytosol] + hydrogenphosphate [cytosol]. hexanesulfonate transport via ABC system, encoded by IGG_RS19365 and IGG_RS19375 and IGG_RS19370.
- ATP [cytosol] + Water [cytosol] + Hg2+ [cytosol] -> ADP [cytosol] + proton [cytosol] + Hg2+ [extracellular space] + hydrogenphosphate [cytosol]. Mercury (Hg+2) ABC transporter, encoded by IGG_RS00555 or IGG_RS22125.
- proton [extracellular space] + L-histidine [extracellular space] <-> proton [cytosol] + L-histidine [cytosol]. L-histidine reversible transport via proton symport, no gene assigned.
- Hypoxanthine [extracellular space] -> Hypoxanthine [cytosol]. Hypoxanthine transport irreversible, encoded by IGG_RS02315 or IGG_RS01915.
- ATP [cytosol] + Water [cytosol] + L-isoleucine [extracellular space] -> ADP [cytosol] + proton [cytosol] + L-isoleucine [cytosol] + hydrogenphosphate [cytosol]. L-isoleucine transport via ABC system, encoded by 1053208.3.2192_22.peg or 1053208.3.2193_25.peg or 1053208.3.2194_24.peg or 1053208.3.2195_23.peg or 1053208.3.2196_26.peg.
- proton [extracellular space] + L-isoleucine [extracellular space] <-> proton [cytosol] + L-isoleucine [cytosol]. L-isoleucine reversible transport via proton symport, encoded by (IGG_RS09610 or IGG_RS08865 or IGG_RS26295 or IGG_RS02560 or IGG_RS01895 or IGG_RS06890) or IGG_RS13605.
- L-isoleucine [extracellular space] + Sodium [extracellular space] -> L-isoleucine [cytosol] + Sodium [cytosol]. Transport of L-Isoleucine  via Sodium Symport, encoded by 1053208.3.1774_27.peg or 1053208.3.2176_27.peg or 1053208.3.2326_27.peg or 1053208.3.5604_27.peg or 1053208.3.795_27.peg or 1053208.3.796_28.peg or 1053208.3.903_27.peg.
- proton + Indolepyruvate <-> Carbon dioxide + indol-3-ylacetaldehyde in the cytosol. Indole-3-pyruvate decarboxylase (EC 4.1.1.43, 4.1.1.74), encoded by IGG_RS12465.
- proton [extracellular space] + Inosine [extracellular space] <-> proton [cytosol] + Inosine [cytosol]. Inosine Transport in via Proton Symport, Reversible, encoded by IGG_RS28780.
- ATP [cytosol] + Water [cytosol] + Isethionic acid [extracellular space] -> ADP [cytosol] + proton [cytosol] + Isethionic acid [cytosol] + hydrogenphosphate [cytosol]. isethionate transport via ABC system, encoded by IGG_RS19375 and IGG_RS19370 and IGG_RS19365.
- Isoniazid [extracellular space] <-> Isoniazid [cytosol]. Isoniazid permease, no gene assigned.
- L-cysteate(1-) [extracellular space] + ATP [cytosol] + Water [cytosol] -> L-cysteate(1-) [cytosol] + ADP [cytosol] + proton [cytosol] + hydrogenphosphate [cytosol]. L-cysteate transport via ABC system, encoded by IGG_RS19375 and IGG_RS19370 and IGG_RS19365.
- ATP [cytosol] + Water [cytosol] + L-leucine [extracellular space] -> ADP [cytosol] + proton [cytosol] + L-leucine [cytosol] + hydrogenphosphate [cytosol]. L-leucine transport via ABC system, encoded by 1053208.3.2192_22.peg or 1053208.3.2193_25.peg or 1053208.3.2194_24.peg or 1053208.3.2195_23.peg or 1053208.3.2196_26.peg.
- proton [extracellular space] + L-leucine [extracellular space] <-> proton [cytosol] + L-leucine [cytosol]. L-leucine reversible transport via proton symport, encoded by (IGG_RS09610 or IGG_RS26295 or IGG_RS08865 or IGG_RS02560 or IGG_RS01895 or IGG_RS06890) or IGG_RS13605.
- L-leucine [extracellular space] + Sodium [extracellular space] -> L-leucine [cytosol] + Sodium [cytosol]. Transport of L-Leucine via Sodium Symport, encoded by 1053208.3.1774_27.peg or 1053208.3.2176_27.peg or 1053208.3.2326_27.peg or 1053208.3.5604_27.peg or 1053208.3.795_27.peg or 1053208.3.796_28.peg or 1053208.3.903_27.peg.
- proton [extracellular space] + L-lysine [cytosol] -> proton [cytosol] + L-lysine [extracellular space]. L-lysine transport out via proton antiport (cytoplasm to extracellular), encoded by IGG_RS12275 or IGG_RS07715 or IGG_RS09265 or IGG_RS03510.
- proton [extracellular space] + L-lactate [extracellular space] <-> proton [cytosol] + L-lactate [cytosol]. L-Lactate Reversible Transport via Proton Symport, encoded by IGG_RS30050 or IGG_RS01370 or IGG_RS05890 or WP_001099340.1 or WP_000109103.1.
- ATP [cytosol] + Water [cytosol] + Maltohexaose [extracellular space] -> ADP [cytosol] + proton [cytosol] + Maltohexaose [cytosol] + hydrogenphosphate [cytosol]. maltohexaose transport via ABC system, encoded by IGG_RS23540 or IGG_RS23535 or IGG_RS23560 or IGG_RS23545.
- ATP [cytosol] + Water [cytosol] + maltotriose [extracellular space] -> ADP [cytosol] + proton [cytosol] + maltotriose [cytosol] + hydrogenphosphate [cytosol]. Maltotriose transport via ABC system (EC 3.6.3), encoded by IGG_RS23545 and IGG_RS23535 and IGG_RS23560 and IGG_RS23540.
- ATP [cytosol] + Water [cytosol] + Maltose [extracellular space] -> ADP [cytosol] + proton [cytosol] + Maltose [cytosol] + hydrogenphosphate [cytosol]. maltose transport via ABC system (EC 3.6.3.19), encoded by IGG_RS23560 or (IGG_RS23540 and IGG_RS23535 and IGG_RS23545).
- Maltose [extracellular space] + Phosphoenolpyruvate [cytosol] -> Maltose 6-phosphate [cytosol] + Pyruvate [cytosol]. maltose transport via PEP:Pyr PTS, encoded by IGG_RS23785 and IGG_RS00365 and IGG_RS00365 and unknown gene.
- D-Mannose [extracellular space] + Phosphoenolpyruvate [cytosol] -> D-Mannose 6-phosphate [cytosol] + Pyruvate [cytosol]. D-mannose transport via PEP:Pyr PTS, encoded by unknown genes and IGG_RS23785.
- methanol [extracellular space] <-> methanol [cytosol]. Methanol Diffusion, no gene assigned.
- ATP [cytosol] + Water [cytosol] + L-methionyl-L-alanine [extracellular space] -> ADP [cytosol] + proton [cytosol] + L-methionyl-L-alanine [cytosol] + hydrogenphosphate [cytosol]. L-methionyl-L-alanine transport via ABC system, encoded by (IGG_RS05595 or IGG_RS32015 or IGG_RS03025) or (IGG_RS02555 or IGG_RS32005 or IGG_RS11510 or IGG_RS05585 or IGG_RS03015) or (IGG_RS32010 or IGG_RS05590 or IGG_RS03020) or (IGG_RS21380 or IGG_RS08710 or IGG_RS03005 or IGG_RS05575 or IGG_RS09495 or IGG_RS05605 or IGG_RS31985 or IGG_RS17875 or IGG_RS31835 or IGG_RS21375 or IGG_RS05090 or IGG_RS19015 or IGG_RS19185 or IGG_RS21385 or IGG_RS02745 or IGG_RS31840).
- ATP [cytosol] + Water [cytosol] + D-Methionine [extracellular space] -> ADP [cytosol] + proton [cytosol] + D-Methionine [cytosol] + hydrogenphosphate [cytosol]. D-methionine transport via ABC system, encoded by (WP_000722399.1 or IGG_RS31775 or IGG_RS33780 or WP_000721594.1 or WP_000735096.1 or IGG_RS28435 or IGG_RS28440) and (IGG_RS33775 or IGG_RS28445 or IGG_RS31765) and unknown gene.
- ATP [cytosol] + Water [cytosol] + L-Methionine Sulfoxide [extracellular space] -> ADP [cytosol] + proton [cytosol] + L-Methionine Sulfoxide [cytosol] + hydrogenphosphate [cytosol]. L-methionine S-oxide transport via ABC system, encoded by (IGG_RS33775 or IGG_RS28445 or IGG_RS31765) and unknown gene and (IGG_RS33780 or IGG_RS31775 or WP_000722399.1 or IGG_RS28440 or IGG_RS28435 or WP_000735096.1 or WP_000721594.1).
- ATP [cytosol] + Water [cytosol] + L-methionine-R-sulfoxide [extracellular space] -> ADP [cytosol] + proton [cytosol] + L-methionine-R-sulfoxide [cytosol] + hydrogenphosphate [cytosol]. L-methionine R-oxide transport via ABC system, encoded by (WP_000721594.1 or WP_000735096.1 or IGG_RS28435 or IGG_RS28440 or WP_000722399.1 or IGG_RS31775 or IGG_RS33780) and (IGG_RS28445 or IGG_RS33775 or IGG_RS31765) and unknown gene.
- ATP [cytosol] + Water [cytosol] + L-methionine [extracellular space] -> ADP [cytosol] + proton [cytosol] + L-methionine [cytosol] + hydrogenphosphate [cytosol]. L-methionine transport via ABC system, encoded by 1053208.3.152_24.peg or 1053208.3.153_23.peg or 1053208.3.154_25.peg or 1053208.3.3254_23.peg or 1053208.3.364_23.peg or 1053208.3.366_25.peg or 1053208.3.3781_26.peg or 1053208.3.3782_27.peg or 1053208.3.3783_28.peg or 1053208.3.6020_25.peg or 1053208.3.6021_25.peg or 1053208.3.6022_24.peg or 1053208.3.6023_23.peg.
- proton [extracellular space] + L-methionine [extracellular space] <-> proton [cytosol] + L-methionine [cytosol]. L-methionine reversible transport via proton symport, encoded by 1053208.3.1767.peg.
- Menaquinone 8 [cytosol] <-> Menaquinone 8 [extracellular space]. Menaquinone Secretion/ Uptake (Menaquinone 8), no gene assigned.
- D-Mannitol [extracellular space] + Phosphoenolpyruvate [cytosol] -> D-Mannitol 1-phosphate [cytosol] + Pyruvate [cytosol]. mannitol transport via PEP:Pyr PTS, encoded by unknown genes and IGG_RS23785.
- proton [extracellular space] + Mn2+ [extracellular space] -> proton [cytosol] + Mn2+ [cytosol]. manganese transport in via proton symport, encoded by IGG_RS08720.
- ATP [cytosol] + Water [cytosol] + Molybdate [extracellular space] -> ADP [cytosol] + proton [cytosol] + Molybdate [cytosol] + hydrogenphosphate [cytosol]. molybdate transport via ABC system (EC 3.6.3.29), encoded by IGG_RS31875.
- ATP [cytosol] + Water [cytosol] + 3-(n-Morpholino)Propanesulfonic Acid [extracellular space] -> ADP [cytosol] + proton [cytosol] + 3-(n-Morpholino)Propanesulfonic Acid [cytosol] + hydrogenphosphate [cytosol]. MOPS transport via ABC system, encoded by IGG_RS19375 and IGG_RS19370 and IGG_RS19365.
- Menaquinone 7 [cytosol] -> Menaquinone 7 [extracellular space]. Menaquinone 7 secretion, no gene assigned.
- ATP [cytosol] + Water [cytosol] + methanesulfonate [extracellular space] -> ADP [cytosol] + proton [cytosol] + methanesulfonate [cytosol] + hydrogenphosphate [cytosol]. methanesulfonate transport via ABC system (periplasm), encoded by IGG_RS19365 and IGG_RS19375 and IGG_RS19370.
- Nicotinate [extracellular space] -> Nicotinate [cytosol]. Uptake of Nicotinic Acid, encoded by 1053208.3.6548.peg.
- proton [extracellular space] + Sodium [cytosol] <-> proton [cytosol] + Sodium [extracellular space]. Sodium Proton Antiporter (H:Na Is 1:1), encoded by IGG_RS12590 or (IGG_RS02640 or IGG_RS27320 or IGG_RS28720) or (WP_000665486.1 or IGG_RS01940) or ((IGG_RS01940 or WP_000665486.1) and (WP_000843992.1 or WP_000253716.1)).
- Ammonium [extracellular space] <-> Ammonium [cytosol]. Transport of Ammonium ion (EC 3.2.1.18), no gene assigned.
- ATP [cytosol] + Water [cytosol] + nickel [extracellular space] -> ADP [cytosol] + proton [cytosol] + nickel [cytosol] + hydrogenphosphate [cytosol]. nickel transport via ABC system (EC 3.6.3.24), encoded by IGG_RS21640.
- proton [extracellular space] + Nitrate [extracellular space] -> proton [cytosol] + Nitrate [cytosol]. nitrate transport in via proton symport, encoded by IGG_RS10640.
- Nitrite [cytosol] + Nitrate [extracellular space] -> Nitrite [extracellular space] + Nitrate [cytosol]. nitrate transport in via nitrite antiport, encoded by 1053208.3.2532_9.peg.
- O2 [extracellular space] -> O2 [cytosol]. O2 transport in via diffusion, no gene assigned.
- proton [extracellular space] + Orotate [extracellular space] -> proton [cytosol] + Orotate [cytosol]. Orotate Transporter, no gene assigned.
- oxalate(2-) [cytosol] -> oxalate(2-) [extracellular space]. Oxalate secretion by diffusion, no gene assigned.
- ATP [cytosol] + Water [cytosol] + Lead [cytosol] -> ADP [cytosol] + proton [cytosol] + Lead [extracellular space] + hydrogenphosphate [cytosol]. Lead (Pb+2) ABC transporter, encoded by IGG_RS22125 or IGG_RS00555.
- Pimelate [extracellular space] <-> Pimelate [cytosol]. pimelate transport via diffusion, reversible, no gene assigned.
- ATP [cytosol] + Water [cytosol] + hydrogenphosphate [extracellular space] -> ADP [cytosol] + proton [cytosol] + 2 hydrogenphosphate [cytosol]. phosphate transport via ABC system (EC 3.6.3.27), encoded by (IGG_RS02025 or IGG_RS24950) and IGG_RS24935 and (IGG_RS02035 or IGG_RS24940) and (IGG_RS24945 or IGG_RS02030).
- proton [extracellular space] + hydrogenphosphate [extracellular space] -> proton [cytosol] + hydrogenphosphate [cytosol]. PIt6b irreversible, encoded by IGG_RS06950.
- 3 Sodium [extracellular space] + hydrogenphosphate [extracellular space] -> 3 Sodium [cytosol] + hydrogenphosphate [cytosol]. PIt7ir, encoded by IGG_RS02475.
- Sodium [extracellular space] + (R)-Pantothenate [extracellular space] -> Sodium [cytosol] + (R)-Pantothenate [cytosol]. Pantothenate sodium symporter, encoded by 1053208.3.1567_1.peg or 1053208.3.4588_1.peg.
- proton [cytosol] + Diphosphate [cytosol] -> proton [extracellular space] + Diphosphate [extracellular space]. Diphosphate export via proton symport, encoded by IGG_RS06950.
- L-proline [extracellular space] <-> L-proline [cytosol]. Transport of Proline via Pat4, encoded by IGG_RS19805.
- proton [extracellular space] + L-proline [extracellular space] -> proton [cytosol] + L-proline [cytosol]. L proline transport in via proton symport, encoded by IGG_RS19805.
- Sodium [extracellular space] + L-proline [extracellular space] -> Sodium [cytosol] + L-proline [cytosol]. Na+/Proline-L Symporter, encoded by IGG_RS05840.
- ATP [cytosol] + Water [cytosol] + Putrescine [extracellular space] -> ADP [cytosol] + proton [cytosol] + hydrogenphosphate [cytosol] + Putrescine [cytosol]. Putrescine-ABC transport (EC 3.6.3.31), encoded by unknown gene and IGG_RS06120 and IGG_RS06115 and IGG_RS06110 and IGG_RS06105 and unknown genes.
- proton [extracellular space] + Riboflavin [extracellular space] <-> proton [cytosol] + Riboflavin [cytosol]. riboflavin transport in via proton symport reversible, encoded by IGG_RS07090.
- Phosphoenolpyruvate [cytosol] + Salicin [extracellular space] -> Pyruvate [cytosol] + Salicin 6-phosphate [cytosol]. salicin transport via PEP:Pyr PTS, encoded by unknown gene and IGG_RS04510 and IGG_RS04510 and IGG_RS23785 and IGG_RS04510.
- Phosphoenolpyruvate [cytosol] + D-glucitol [extracellular space] -> Pyruvate [cytosol] + D-Sorbitol 6-phosphate [cytosol]. D sorbitol transport via PEPPyr PTS, encoded by unknown genes and IGG_RS23785.
- proton [extracellular space] + sulfate [extracellular space] <-> proton [cytosol] + sulfate [cytosol]. sulfate transport in via proton symport, encoded by IGG_RS14860 or IGG_RS02925.
- ATP [cytosol] + Water [cytosol] + Spermidine [extracellular space] -> ADP [cytosol] + proton [cytosol] + hydrogenphosphate [cytosol] + Spermidine [cytosol]. spermidine transport via ABC system (EC 3.6.3.31), encoded by unknown genes and IGG_RS06110 and IGG_RS06105 and IGG_RS06115 and IGG_RS06120 and unknown gene.
- proton [extracellular space] + Succinate [extracellular space] <-> proton [cytosol] + Succinate [cytosol]. succinate transport via proton symport, no gene assigned.
- Phosphoenolpyruvate [cytosol] + Sucrose [extracellular space] -> Pyruvate [cytosol] + Sucrose 6-phosphate [cytosol]. sucrose transport via PEP:Pyr PTS (EC 2.7.1.69), encoded by unknown genes and IGG_RS23785 and unknown gene.
- ATP [cytosol] + Water [cytosol] + sulfoacetate [extracellular space] -> ADP [cytosol] + proton [cytosol] + hydrogenphosphate [cytosol] + sulfoacetate [cytosol]. sulfoacetate transport via ABC system, encoded by IGG_RS19370 and IGG_RS19375 and IGG_RS19365.
- ATP [cytosol] + Water [cytosol] + sulfate [extracellular space] -> ADP [cytosol] + proton [cytosol] + hydrogenphosphate [cytosol] + sulfate [cytosol]. sulfate transport via ABC system (EC 3.6.3.25), encoded by IGG_RS04130 and IGG_RS04135 and IGG_RS04120 and IGG_RS04125.
- ATP [cytosol] + Water [cytosol] + Taurine [extracellular space] -> ADP [cytosol] + proton [cytosol] + hydrogenphosphate [cytosol] + Taurine [cytosol]. taurine transport via ABC system (EC 3.6.3.36), encoded by IGG_RS19375 and IGG_RS19370 and IGG_RS19365.
- proton [extracellular space] + Thymidine [extracellular space] <-> proton [cytosol] + Thymidine [cytosol]. Thymidine Transport in via Proton Symport Reversible, encoded by IGG_RS28780.
- ATP [cytosol] + Water [cytosol] + Thiamin [extracellular space] -> ADP [cytosol] + proton [cytosol] + hydrogenphosphate [cytosol] + Thiamin [cytosol]. thiamine transport via ABC system, encoded by 1053208.3.517_24.peg or 1053208.3.518_23.peg or 1053208.3.519_25.peg or 1053208.3.5855_25.peg or 1053208.3.5856_24.peg or 1053208.3.830_25.peg or 1053208.3.831_24.peg or 1053208.3.832_23.peg.
- proton [extracellular space] + L-threonine [extracellular space] <-> proton [cytosol] + L-threonine [cytosol]. L-threonine reversible transport via proton symport, no gene assigned.
- Phosphoenolpyruvate [cytosol] + Trehalose [extracellular space] -> Pyruvate [cytosol] + alpha,alpha-Trehalose 6-phosphate [cytosol]. trehalose transport via PEP:Pyr PTS (EC 2.7.1.69), encoded by IGG_RS01475 and IGG_RS23785 and unknown gene and IGG_RS01475.
- ATP [cytosol] + Water [cytosol] + thiosulfate(2-) [extracellular space] -> ADP [cytosol] + proton [cytosol] + hydrogenphosphate [cytosol] + thiosulfate(2-) [cytosol]. thiosulfate transport via ABC system (EC 3.6.3.25), encoded by IGG_RS04120 or IGG_RS04135.
- proton [extracellular space] + uracil [extracellular space] -> proton [cytosol] + uracil [cytosol]. uracil transport in via proton symport, encoded by IGG_RS22925.
- Urea [extracellular space] <-> Urea [cytosol]. Urea Transport via Facilitate Diffusion, encoded by IGG_RS21645.
- proton [extracellular space] + Uridine [extracellular space] <-> proton [cytosol] + Uridine [cytosol]. Uridine Transport in via Proton Symport Reversible, encoded by IGG_RS28780.
- ATP [cytosol] + Water [cytosol] + L-valine [extracellular space] -> ADP [cytosol] + proton [cytosol] + hydrogenphosphate [cytosol] + L-valine [cytosol]. L-valine transport via ABC system, encoded by 1053208.3.2192_22.peg or 1053208.3.2193_25.peg or 1053208.3.2194_24.peg or 1053208.3.2195_23.peg or 1053208.3.2196_26.peg.
- proton [extracellular space] + L-valine [extracellular space] <-> proton [cytosol] + L-valine [cytosol]. L-valine reversible transport via proton symport, encoded by (IGG_RS02560 or IGG_RS08865 or IGG_RS26295 or IGG_RS06890 or IGG_RS01895 or IGG_RS09610) or IGG_RS13605.
- Sodium [extracellular space] + L-valine [extracellular space] -> Sodium [cytosol] + L-valine [cytosol]. L-Valine Transport in via Sodium Symport, encoded by 1053208.3.1774_27.peg or 1053208.3.2176_27.peg or 1053208.3.2326_27.peg or 1053208.3.5604_27.peg or 1053208.3.795_27.peg or 1053208.3.796_28.peg or 1053208.3.903_27.peg.
- proton [extracellular space] + Xanthine [extracellular space] -> proton [cytosol] + Xanthine [cytosol]. xanthine transport in via proton symport, encoded by 1053208.3.1902.peg or 1053208.3.3084.peg or 1053208.3.6524.peg.
- L-glutamate [extracellular space] + Sodium [extracellular space] -> L-glutamate [cytosol] + Sodium [cytosol]. Major Facilitator (Mfs) Tcdb:2.A.18.6.3, encoded by IGG_RS06620 or IGG_RS29995.
- Chloride [extracellular space] <-> Chloride [cytosol]. Major Facilitator(MFS) TCDB:2.A.1.14.6, encoded by IGG_RS30965 or WP_000182468.1.
- proton [extracellular space] + L-serine [extracellular space] -> proton [cytosol] + L-serine [cytosol]. Major Facilitator (Mfs) Tcdb:2.A.18.8.1, encoded by IGG_RS01910 or (IGG_RS15590 or IGG_RS16270).
- L-serine [extracellular space] <-> L-serine [cytosol]. Major Facilitator (Mfs) Tcdb:2.A.1.44.1, encoded by 1053208.3.3510_11.peg or 1053208.3.3650_11.peg.
- 7-Aminoclonazepam [extracellular space] <-> 7-Aminoclonazepam [cytosol]. 7-Aminoclonazepam transport, reversible, hypothetical reaction, no gene assigned.
- 7-Amino Nitrozepam [extracellular space] <-> 7-Amino Nitrozepam [cytosol]. 7-Amino Nitrozepam transport, reversible, hypothetical reaction, no gene assigned.
- Chloramphenicol [extracellular space] <-> Chloramphenicol [cytosol]. Chloramphenicol transport, reversible, hypothetical reaction, no gene assigned.
- Clonazepam [extracellular space] <-> Clonazepam [cytosol]. Clonazepam transport, reversible, hypothetical reaction, no gene assigned.
- Nitrosochloramphenicol [extracellular space] <-> Nitrosochloramphenicol [cytosol]. Nitrosochloramphenicol transport, reversible, hypothetical reaction, no gene assigned.
- Nitrazepam, Benzalin, Neozepam [extracellular space] <-> Nitrazepam, Benzalin, Neozepam [cytosol]. Nitrazepam transport, reversible, hypothetical reaction, no gene assigned.
- ATP [cytosol] + Cu2+ [extracellular space] + Water [cytosol] -> ADP [cytosol] + Cu2+ [cytosol] + proton [cytosol] + hydrogenphosphate [cytosol]. Copper transport via ABC system (EC 3.6.3.4), encoded by IGG_RS22125 or IGG_RS00555.
- ATP [cytosol] + Cu2+ [cytosol] + Water [cytosol] -> ADP [cytosol] + Cu2+ [extracellular space] + proton [cytosol] + hydrogenphosphate [cytosol]. Copper export via ATPase (EC 3.6.3, 3.6.3.4), encoded by IGG_RS22125 or IGG_RS00555.
- ATP [cytosol] + Water [cytosol] + magnesium [extracellular space] -> ADP [cytosol] + proton [cytosol] + magnesium [cytosol] + hydrogenphosphate [cytosol]. magnesium transport via ABC system (EC 3.6.3.2), no gene assigned.
- magnesium [cytosol] <-> magnesium [extracellular space]. magnesium transport in/out via permease (no H+), encoded by (WP_000388913.1 or WP_000964949.1 or WP_000656647.1 or WP_000932389.1 or WP_000734824.1) or (IGG_RS09540 or WP_002005674.1 or IGG_RS20450 or IGG_RS23980).
- ATP [cytosol] + Water [cytosol] + D-ribose [cytosol] -> ADP [cytosol] + proton [cytosol] + hydrogenphosphate [cytosol] + D-ribose [extracellular space]. D-ribose transport out via ABC system, encoded by IGG_RS01635 and IGG_RS01630 and IGG_RS01640 and IGG_RS01625.
- ATP [cytosol] + Water [cytosol] + D-ribose [extracellular space] -> ADP [cytosol] + proton [cytosol] + hydrogenphosphate [cytosol] + D-ribose [cytosol]. D-ribose transport via ABC system (EC 3.6.3.17), encoded by IGG_RS01640 and IGG_RS01625 and IGG_RS01635 and IGG_RS01630.